# Cardiolipin Biosynthesis CL(14:0/15:0/a-15:0/i-24:0) (PW201205)

Organism: Homo sapiens
Category: Metabolic

## Summary
Cardiolipin (CL) is an important component of the inner mitochondrial membrane where it constitutes about 20% of the total lipid composition. It is essential for the optimal function of numerous enzymes that are involved in mitochondrial energy metabolism (Wikipedia). Cardiolipin biosynthesis occurs mainly in the mitochondria, but there also exists an alternative synthesis route for CDP-diacylglycerol that takes place in the endoplasmic reticulum. This second route may supplement this pathway. All membrane-localized enzymes are coloured dark green in the image. First, dihydroxyacetone phosphate (or glycerone phosphate) from glycolysis is used by the cytosolic enzyme glycerol-3-phosphate dehydrogenase [NAD(+)] to synthesize sn-glycerol 3-phosphate. Second, the mitochondrial outer membrane enzyme glycerol-3-phosphate acyltransferase esterifies an acyl-group to the sn-1 position of sn-glycerol 3-phosphate to form 1-acyl-sn-glycerol 3-phosphate (lysophosphatidic acid or LPA). Third, the enzyme 1-acyl-sn-glycerol-3-phosphate acyltransferase converts LPA into phosphatidic acid (PA or 1,2-diacyl-sn-glycerol 3-phosphate) by esterifying an acyl-group to the sn-2 position of the glycerol backbone. PA is then transferred to the inner mitochondrial membrane to continue cardiolipin synthesis. Fourth, magnesium-dependent phosphatidate cytidylyltransferase catalyzes the conversion of PA into CDP-diacylglycerol. Fifth, CDP-diacylglycerol--glycerol-3-phosphate 3-phosphatidyltransferase synthesizes phosphatidylglycerophosphate (PGP). Sixth, phosphatidylglycerophosphatase and protein-tyrosine phosphatase dephosphorylates PGP to form phosphatidylglycerol (PG). Last, cardiolipin synthase catalyzes the synthesis of cardiolipin by transferring a phosphatidyl group from a second CDP-diacylglycerol to PG. It requires a divalent metal cation cofactor.

## Reactions among these elements
1. Dihydroxyacetone phosphate + NADH => Glycerol 3-phosphate + NAD; enzyme: Glycerol-3-phosphate dehydrogenase [NAD(+)], cytoplasmic (GPD1)
2. CDP-DG(14:0/15:0) + Glycerol 3-phosphate => PGP(14:0/15:0) + Cytidine monophosphate; enzyme: CDP-diacylglycerol--glycerol-3-phosphate 3-phosphatidyltransferase, mitochondrial
3. Tetradecanoyl-CoA  + Glycerol 3-phosphate => Coenzyme A + LysoPA(14:0/0:0); enzyme: Glycerol-3-phosphate acyltransferase (GPAM), glycerol-3-phosphate acyltransferase
4. LysoPA(14:0/0:0) + Pentadecanoyl-CoA => Coenzyme A + PA(14:0/15:0); enzyme: 1-Acyl-sn-glycerol-3-phosphate acyltransferase epsilon

## Proteins
Glycerol-3-phosphate dehydrogenase [NAD(+)], cytoplasmic (GPD1, P21695); 1-Acyl-sn-glycerol-3-phosphate acyltransferase epsilon (AGPAT5, Q9NUQ2); Phosphatidate cytidylyltransferase 2 (CDS2, O95674); CDP-diacylglycerol--glycerol-3-phosphate 3-phosphatidyltransferase, mitochondrial (PGS1, Q32NB8); Phosphatidylglycerophosphatase and protein-tyrosine phosphatase 1 (PTPMT1, Q8WUK0); Cardiolipin synthase (CRLS1, Q9UJA2); Glycerol-3-phosphate acyltransferase

## Genes in the diagram
GPAM

## Metabolites
CDP-DG(14:0/15:0); CDP-DG(a-15:0/i-24:0); Coenzyme A; Cytidine monophosphate; Cytidine triphosphate; Dihydroxyacetone phosphate; Glycerol 3-phosphate; Hydrogen Ion; LysoPA(14:0/0:0); NAD; NADH; PA(14:0/15:0); Pentadecanoyl-CoA; PG(16:0/16:0); PGP(14:0/15:0); Phosphate; Pyrophosphate; Tetradecanoyl-CoA ; Water

## References
PMID 16678169, PMID 21173190, PMID 22409430, PMID 18238778, PMID 16460752